Vitamin B6 metabolism - Leclercia sp. Colony189
KEGG pathway ler00750
Organism: Leclercia sp. Colony189 (Prokaryotes > Bacteria > Enterobacteria > Leclercia)
Derived from the reference map by orthology, which does not show that the pathway is active here.
Class: Metabolism > Metabolism of cofactors and vitamins

[Pyridoxal phosphate biosynthesis, erythrose-4P => pyridoxal-P (module M00124, complete in this genome)]
1) D-Erythrose 4-phosphate <=> 4-Phospho-D-erythronate. D-Erythrose 4-phosphate + NAD+ + H2O <=> 4-Phospho-D-erythronate + NADH + H+ (R01825, EC 1.2.1.72). Catalysed by D-erythrose 4-phosphate dehydrogenase: GNG29_18890.
2) 4-Phospho-D-erythronate <=> 2-Oxo-3-hydroxy-4-phosphobutanoate. 4-Phospho-D-erythronate + NAD+ <=> 2-Oxo-3-hydroxy-4-phosphobutanoate + NADH + H+ (R04210, EC 1.1.1.290). Catalysed by erythronate-4-phosphate dehydrogenase: pdxB (GNG29_15960).
3) 2-Oxo-3-hydroxy-4-phosphobutanoate <=> O-Phospho-4-hydroxy-L-threonine. O-Phospho-4-hydroxy-L-threonine + 2-Oxoglutarate <=> 2-Oxo-3-hydroxy-4-phosphobutanoate + L-Glutamate (R05085, EC 2.6.1.52). Catalysed by phosphoserine aminotransferase: serC (GNG29_07725).
4) O-Phospho-4-hydroxy-L-threonine => 2-Amino-3-oxo-4-phosphonooxybutyrate. O-Phospho-4-hydroxy-L-threonine + NAD+ <=> 2-Amino-3-oxo-4-phosphonooxybutyrate + NADH + H+ (R05681, EC 1.1.1.262). Catalysed by 4-hydroxythreonine-4-phosphate dehydrogenase: pdxA (GNG29_03770).
5) 2-Amino-3-oxo-4-phosphonooxybutyrate => 3-Amino-2-oxopropyl phosphate. 2-Amino-3-oxo-4-phosphonooxybutyrate <=> 3-Amino-2-oxopropyl phosphate + CO2 (R07406, EC 1.1.1.262). Catalysed by 4-hydroxythreonine-4-phosphate dehydrogenase: pdxA.
6) 3-Amino-2-oxopropyl phosphate => Pyridoxine phosphate. 3-Amino-2-oxopropyl phosphate + 1-Deoxy-D-xylulose 5-phosphate <=> Pyridoxine phosphate + Orthophosphate + 2 H2O (R05838, EC 2.6.99.2). Catalysed by pyridoxine 5-phosphate synthase: pdxJ (GNG29_16870).
7) Pyridoxine phosphate => Pyridoxal phosphate. Pyridoxine phosphate + Oxygen <=> Hydrogen peroxide + Pyridoxal phosphate (R00278, EC 1.4.3.5). Catalysed by pyridoxamine 5'-phosphate oxidase: pdxH (GNG29_09995).

[Further reactions]
  O-Phospho-4-hydroxy-L-threonine => 4-Hydroxy-L-threonine. O-Phospho-4-hydroxy-L-threonine + H2O <=> 4-Hydroxy-L-threonine + Orthophosphate (R05086, EC 4.2.3.1). Catalysed by threonine synthase: thrC (GNG29_03560).
  Pyridoxal => Pyridoxal phosphate. ATP + Pyridoxal <=> ADP + Pyridoxal phosphate (R00174, EC 2.7.1.35). Catalysed by pyridoxine kinase: pdxY (GNG29_10005), pdxK (GNG29_16315).
  Pyridoxine <=> Pyridoxal. Pyridoxine + Oxygen <=> Pyridoxal + Hydrogen peroxide (R01711, EC 1.4.3.5). Catalysed by pyridoxamine 5'-phosphate oxidase: pdxH.
  Pyridoxine => Pyridoxine phosphate. ATP + Pyridoxine <=> ADP + Pyridoxine phosphate (R01909, EC 2.7.1.35). Catalysed by pyridoxine kinase: pdxY, pdxK.
  Pyridoxamine phosphate => Pyridoxal phosphate. Pyridoxamine phosphate + H2O + Oxygen <=> Pyridoxal phosphate + Ammonia + Hydrogen peroxide (R00277, EC 1.4.3.5). Catalysed by pyridoxamine 5'-phosphate oxidase: pdxH.
  Pyridoxamine <=> Pyridoxal. Pyridoxamine + H2O + Oxygen <=> Pyridoxal + Ammonia + Hydrogen peroxide (R01710, EC 1.4.3.5). Catalysed by pyridoxamine 5'-phosphate oxidase: pdxH.
  Pyridoxamine => Pyridoxamine phosphate. ATP + Pyridoxamine <=> ADP + Pyridoxamine phosphate (R02493, EC 2.7.1.35). Catalysed by pyridoxine kinase: pdxY, pdxK.

[Modules complete in this genome]
  Pyridoxal phosphate biosynthesis, erythrose-4P => pyridoxal-P (M00124)
